smallmodel (opencobra/cobratoolbox): Glycerophospholipid metabolism
Organism: an organism or community that the file does not name
8 reactions.
The model file names no subsystems; reactions are grouped by the subsystem or pathway that their identifiers have in BiGG, VMH, KEGG or MetaCyc, so a group may be only a fragment of its pathway.

- ATP C10H12N5O13P3 + Glycerol -> ADP C10H12N5O10P2 + Glycerol 3-phosphate in the mitochondrion. Glycerol Kinase (EC 2.7.1.30), no gene assigned.
- CDP diacylglycerol (homo sapiens) + Glycerol 3-phosphate -> CMP C9H12N3O8P + Phosphatidyl glycerol phosphate (homo sapiens) in the mitochondrion. CDP-Diacylglycerol-Glycerol-3-Phosphate 3-Phosphatidyltransferase, no gene assigned.
- H2O + Phosphatidyl glycerol phosphate (homo sapiens) -> Phosphate + Phosphatidylglycerol (homo sapiens) in the mitochondrion. Transport of Phosphatidyl Glycerol Phosphate, Mitochondrial, no gene assigned.
- CDP diacylglycerol (homo sapiens) + Phosphatidylglycerol (homo sapiens) -> CMP C9H12N3O8P + Cardiolipin (homo sapiens) in the mitochondrion. CDP-Diacylglycerol:Phosphatidylglycerol 3-Phosphatidyltransferase, no gene assigned.
- Phosphatidylserine (homo sapiens) -> CO2 + Phosphatidylethanolamine (homo sapiens) in the mitochondrion. Phosphatidylserine Decarboxylase, no gene assigned.
- 3 S-Adenosyl-L-methionine + Phosphatidylethanolamine (homo sapiens) -> 3 S-Adenosyl-L-homocysteine + Phosphatidylcholine (homo sapiens) in the mitochondrion. Phosphatidylethanolamine N-Methyltransferase, no gene assigned.
- H2O + Phosphatidylcholine (homo sapiens) -> Phosphatidic acid (homo sapiens) + Choline C5H14NO in the mitochondrion. Choline Phosphatase, no gene assigned.
- Phosphatidic acid (homo sapiens) + CTP C9H12N3O14P3 -> Diphosphate + CDP diacylglycerol (homo sapiens) in the mitochondrion. Phosphatidate Cytidylyltransferase, no gene assigned.